De Novo Triacylglycerol Biosynthesis TG(21:0/i-16:0/i-13:0) (PW162688)

Organism: Bos taurus
Category: Metabolic
Propagated by homology from PW036699

Reactions among these elements:
1. Dihydroxyacetone phosphate + NADH => Glycerol 3-phosphate + NAD; enzyme: Glycerol-3-phosphate dehydrogenase [NAD(+)], cytoplasmic (GPD1)
2. Heneicosanoyl-CoA + Glycerol 3-phosphate => Coenzyme A + LysoPA(21:0/0:0); enzyme: Glycerol-3-phosphate acyltransferase (GNPAT)
3. LysoPA(21:0/0:0) + Isohexadecanoyl-CoA => Coenzyme A + PA(21:0/i-16:0); enzyme: 1-Acyl-sn-glycerol-3-phosphate acyltransferase (AGPAT1)
4. PA(21:0/i-16:0) + Water => DG(21:0/i-16:0/0:0) + Phosphate; enzyme: Phosphatidate phosphatase
5. DG(21:0/i-16:0/0:0) + Isotridecanoyl-CoA => TG(21:0/i-16:0/i-13:0) + Coenzyme A; enzyme: Diacylglycerol O-acyltransferase

Proteins:
Glycerol-3-phosphate dehydrogenase [NAD(+)], cytoplasmic (GPD1, Q5EA88)

Metabolites:
Coenzyme A; DG(21:0/i-16:0/0:0); Dihydroxyacetone phosphate; Glycerol 3-phosphate; Heneicosanoyl-CoA; Hydrogen Ion; Isohexadecanoyl-CoA; Isotridecanoyl-CoA; LysoPA(21:0/0:0); NAD; NADH; PA(21:0/i-16:0); Phosphate; TG(21:0/i-16:0/i-13:0); Water

Summary:
A triglyceride (TG, triacylglycerol, TAG, or triacylglyceride) is an ester derived from glycerol and three fatty acids. Triglycerides are the main constituents of body fat in humans and other animals, as well as vegetable fat. They are also present in the blood to enable the bidirectional transference of adipose fat and blood glucose from the liver, and are a major component of human skin oils. (Wikipedia) De novo biosynthesis of triglycerides is also known as the phosphatidic acid pathway, and it is mainly associated with the liver and adipose tissue. All membrane-localized enzymes are coloured dark green in the image. First, dihydroxyacetone phosphate (or glycerone phosphate) from glycolysis is used by the cytosolic enzyme glycerol-3-phosphate dehydrogenase [NAD(+)] to synthesize sn-glycerol 3-phosphate. Second, the mitochondrial outer membrane enzyme glycerol-3-phosphate acyltransferase esterifies an acyl-group to the sn-1 position of sn-glycerol 3-phosphate to form 1-acyl-sn-glycerol 3-phosphate (lysophosphatidic acid or LPA). The next three steps are localized to the endoplasmic reticulum membrane. The enzyme 1-acyl-sn-glycerol-3-phosphate acyltransferase converts LPA into phosphatidic acid (1,2-diacyl-sn-glycerol 3-phosphate) by esterifying an acyl-group to the sn-2 position of the glycerol backbone. Next, magnesium-dependent phosphatidate phosphatase catalyzes the conversion of phosphatidic acid into diacylglycerol. Last, the enzyme diacylglycerol O-acyltransferase synthesizes triacylglycerol from diacylglycerol and a fatty acyl-CoA.